Pathway: Cyanoamino acid metabolism - Aurantimicrobium sp. INA4
KEGG pathway aut00460
Organism: Aurantimicrobium sp. INA4 (Prokaryotes > Bacteria > Actinomycetota > Aurantimicrobium)
Derived from the reference map by orthology, which does not show that the pathway is active here.
Only part of this genome's gene assignments is listed here.
Class: Metabolism > Metabolism of other amino acids

Reactions:
  Glycine <=> L-Serine. 5,10-Methylenetetrahydrofolate + Glycine + H2O <=> Tetrahydrofolate + L-Serine (R00945, EC 2.1.2.1). Catalysed by glycine hydroxymethyltransferase: glyA (AINA4_02710).
